1100700.0 (lanl/friendlyNets): Glyoxylate and dicarboxylate metabolism
Organism: Limnohabitans sp. 2KL-3
15 reactions and 21 genes.
The model file names no subsystems; reactions are grouped by the subsystem or pathway that their identifiers have in BiGG, VMH, KEGG or MetaCyc, so a group may be only a fragment of its pathway.

1. (R)-Glycerate:NAD+ oxidoreductase (rxn01280_c0), EC 1.1.1.60
   Glycerate + NAD <=> Tartronate semialdehyde + NADH + H+  (cytosol)
   Genes: WP_255350446.1 or WP_089958770.1 or WP_089952174.1 or WP_089963903.1

2. hydroxypyruvate aldose-ketose-isomerase (rxn01015_c0), EC 5.3.1.22
   Hydroxypyruvate <=> Tartronate semialdehyde  (cytosol)
   Genes: WP_089959101.1

3. (R)-Glycerate:NADP+ oxidoreductase (rxn01281_c0), EC 1.1.1.60
   NADP + Glycerate <=> NADPH + H+ + Tartronate semialdehyde  (cytosol)
   Genes: WP_255350446.1 or WP_089958770.1 or WP_089952174.1 or WP_089963903.1

4. isocitrate glyoxylate-lyase (succinate-forming) (rxn00336_c0), EC 4.1.3.1
   Isocitrate <=> Glyoxalate + Succinate  (cytosol)
   Genes: WP_089957473.1 or WP_089958116.1

5. Glycolate:NADP+ oxidoreductase (rxn00324_c0), EC 1.1.1.26, 1.1.1.79
   Glycolate + NADP <=> NADPH + Glyoxalate + H+  (cytosol)
   Genes: WP_089961591.1 or WP_089961591.1

6. Glycolate:NAD+ oxidoreductase (rxn00512_c0), EC 1.1.1.26, 1.1.1.29, 1.1.99.14
   NAD + Glycolate <=> NADH + Glyoxalate + H+  (cytosol)
   Genes: WP_089961591.1

7. glyoxylate carboxy-lyase (dimerizing; tartronate-semialdehyde-forming) (rxn00010_c0), EC 4.1.1.47
   2 Glyoxalate + H+ => CO2 + Tartronate semialdehyde  (cytosol)
   Genes: WP_089958774.1

8. 4-hydroxy-2-oxoglutarate glyoxylate-lyase (pyruvate-forming) (rxn00328_c0), EC 4.1.3.16, 4.1.3.42
   4-Hydroxy-2-oxoglutarate <=> Pyruvate + Glyoxalate  (cytosol)
   Genes: WP_089954417.1 and WP_089954417.1

9. (R)-3-Hydroxybutanoyl-CoA:NADP+ oxidoreductase (rxn01453_c0), EC 1.1.1.36
   (R)-3-Hydroxybutanoyl-CoA + NADP <=> NADPH + H+ + Acetoacetyl-CoA  (cytosol)
   Genes: WP_089953908.1

10. hydrogen-peroxide:hydrogen-peroxide oxidoreductase (rxn00006_c0), EC 1.11.1.21, 1.11.1.6
   2 H2O + O2 => 2 H2O2  (cytosol)
   Genes: WP_089960093.1

11. 10-Formyltetrahydrofolate amidohydrolase (rxn00691_c0), EC 3.5.1.10
   H2O + 10-Formyltetrahydrofolate => Formate + H+ + Tetrahydrofolate  (cytosol)
   Genes: WP_089952129.1

12. Formate:NAD+ oxidoreductase (rxn00371_c0), EC 1.17.1.9, 1.2.1.2
   NAD + Formate => NADH + CO2  (cytosol)
   Genes: WP_089959166.1

13. L-Glutamate:ferredoxin oxidoreductase (transaminating) (rxn12822_c0), EC 1.4.7.1
   2 Oxidizedferredoxin + 2 L-Glutamate <=> 2 Reducedferredoxin + 2-Oxoglutarate + L-Glutamine + 2 H+  (cytosol)
   Genes: WP_228769219.1 or WP_228769220.1

14. 2-Phosphoglycolate phosphohydrolase (rxn00980_c0), EC 3.1.3.18
   2-Phosphoglycolate + H2O => Phosphate + Glycolate  (cytosol)
   Genes: WP_089951892.1 or WP_089953586.1 or WP_089954536.1 or WP_089954536.1 or WP_089955005.1

15. Glycolate:oxygen 2-oxidoreductase (rxn00333_c0), EC 1.1.3.15
   O2 + Glycolate => H2O2 + Glyoxalate  (cytosol)
   Genes: WP_089952132.1

Genes: WP_255350446.1, WP_089958770.1, WP_089952174.1, WP_089963903.1, WP_089957473.1, WP_089958116.1, WP_089961591.1, WP_089959101.1, WP_089953908.1, WP_089960093.1, WP_089958774.1, WP_089952132.1, WP_089954417.1, WP_089952129.1, WP_228769219.1, WP_228769220.1, WP_089959166.1, WP_089951892.1, WP_089953586.1, WP_089954536.1, WP_089955005.1